One subsystem of Path2Models BMID000000142799, a genome-scale metabolic model of Lactobacillus buchneri CD034: 2 reactions and 3 genes.
The model assigns no subsystems; reactions are grouped by the KEGG pathway of their KEGG reaction, so a group may be only a fragment of its pathway. Arrows are two-way because the pipeline did not curate directions.

1. Glycocholate amidohydrolase, EC 3.5.1.24
   glycocholate + H2O <=> glycine + cholate  (intracellular)
   Genes: LBUCD034_0261 or LBUCD034_0536 or LBUCD034_2047

2. Taurocholate amidohydrolase, EC 3.5.1.24
   H2O + Taurocholate <=> taurine + cholate  (intracellular)
   Genes: LBUCD034_0261 or LBUCD034_0536 or LBUCD034_2047

Genes: LBUCD034_0261, LBUCD034_0536, LBUCD034_2047

Subsystem: Primary bile acid biosynthesis